One subsystem of AGORA2 Salmonella enterica subsp enterica serovar Enteritidis str 629163, a genome-scale metabolic model of Salmonella enterica subsp enterica serovar Enteritidis str 629163, version 2.01: 22 reactions and 21 genes.

1. S-Adenosyl-L-methionine:zymosterol C-methyltransferase
   S-Adenosyl-L-methionine + zymosterol <-> S-Adenosyl-L-homocysteine + Fecosterol + H+  (cytosol)
   Genes: WP_000816247.1 or SEEE9163_RS35310

2. S-Adenosyl-L-methionine: Cycloartenol Methyltransferase
   S-Adenosyl-L-methionine + Cycloartenol <-> 24-Methylenecycloartanol + S-Adenosyl-L-homocysteine + H+  (cytosol)
   Genes: WP_000816247.1 or SEEE9163_RS35310

3. S-Adenosyl-L-methionine:cytochrome-c-L-lysine N6-methyltransferase
   Protein N6,N6-dimethyl-L-lysine + S-Adenosyl-L-methionine <-> Protein N6,N6,N6-trimethyl-L-lysine + S-Adenosyl-L-homocysteine  (cytosol)
   Genes: SEEE9163_RS39655

4. S-Adenosyl-L-methionine:calmodulin-L-lysine N6-methyltransferase
   S-Adenosyl-L-methionine + Calmodulin L-lysine <-> S-Adenosyl-L-homocysteine + Calmodulin N6-methyl-L-lysine + H+  (cytosol)
   Genes: SEEE9163_RS39655

5. S-adenosyl-L-methionine:16-methoxy-2,3-dihydro-3-hydroxytabersonine N-methyltransferase
   16-Methoxy-2,3-dihydro-3-hydroxytabersonine + S-Adenosyl-L-methionine <-> S-Adenosyl-L-homocysteine + Deacetoxyvindoline + H+  (cytosol)
   Genes: WP_000805487.1 or SEEE9163_RS34070

6. S-Adenosyl-L-methionine:5,7,4-trihydroxyflavone 4-O-methyltransferase
   S-Adenosyl-L-methionine + Apigenin <-> Acacetin + S-Adenosyl-L-homocysteine + H+  (cytosol)
   Genes: WP_000098879.1 or SEEE9163_RS45595

7. hydroxycinnamoyl-CoA:anthocyanidin 3,5-diglucoside 5-O-glucoside-6-O-hydroxycinnamoyltransferase
   Caffeoyl-CoA + Pelargonidin 3,5-di-beta-D-glucoside <-> CoA + H+ + Pelargonidin 3-glucoside 5-caffeoylglucoside  (cytosol)
   Genes: SEEE9163_RS37470

8. hydroxycinnamoyl-CoA:anthocyanidin 3,5-diglucoside 5-O-glucoside-6-O-hydroxycinnamoyltransferase
   Caffeoyl-CoA + Delphinidin 3,5-diglucoside <-> CoA + Delphinidin 3-glucoside 5-caffoyl-glucoside + H+  (cytosol)
   Genes: SEEE9163_RS37470

9. hydroxycinnamoyl-CoA:anthocyanidin 3,5-diglucoside 5-O-glucoside-6-O-hydroxycinnamoyltransferase
   4-coumaroyl-CoA(4-) + Pelargonidin 3,5-di-beta-D-glucoside <-> Pelargonidin 3-O-beta-D-glucoside 5-O-(6-coumaroyl-beta-D-glucoside) + CoA  (cytosol)
   Genes: SEEE9163_RS37470

10. hydroxycinnamoyl-CoA:anthocyanidin 3,5-diglucoside 5-O-glucoside-6-O-hydroxycinnamoyltransferase
   4-coumaroyl-CoA(4-) + Delphinidin 3,5-diglucoside <-> Delphinidin 3-O-beta-D-glucoside 5-O-(6-coumaroyl-beta-D-glucoside) + CoA  (cytosol)
   Genes: SEEE9163_RS37470

11. hydroxycinnamoyl-CoA:anthocyanidin 3,5-diglucoside 5-O-glucoside-6-O-hydroxycinnamoyltransferase
   Caffeoyl-CoA + Cyanin <-> Cyanidin 3-glucoside 5-caffeoylglucoside + CoA + H+  (cytosol)
   Genes: SEEE9163_RS37470

12. hydroxycinnamoyl-CoA:anthocyanidin 3,5-diglucoside 5-O-glucoside-6-O-hydroxycinnamoyltransferase
   4-coumaroyl-CoA(4-) + Cyanin <-> Cyanidin 3-O-beta-D-glucoside 5-O-(6-coumaroyl-beta-D-glucoside) + CoA  (cytosol)
   Genes: SEEE9163_RS37470

13. Kievitone-hydrate hydro-lyase
   Kievitone hydrate <-> H2O + Kievitone  (cytosol)
   Genes: SEEE9163_RS27195

14. 4-Methylumbelliferyl-acetate acylhydrolase
   4-Methylumbelliferyl acetate + H2O <-> Acetate + H+ + Hymecromone  (cytosol)
   Genes: SEEE9163_RS31740 or WP_000801777.1

15. Malonyl-CoA:anthranilate N-malonyltransferase
   anthranilate + Malonyl-CoA <-> CoA + N-Malonylanthranilate  (cytosol)
   Genes: WP_001186670.1 or SEEE9163_RS34230

16. (R)-mandelate:NAD+ 2-oxidoreductase
   NAD+ + (R)-Mandelate <-> Benzoylformate + H+ + NADH  (cytosol)
   Genes: WP_000799940.1 or WP_001289141.1 or SEEE9163_RS38860

17. RCH2NH2:oxygen oxidoreductase(deaminating)(flavin-containing)
   H2O + H+ + O2 + RCH2NH2 -> Aldehyde + Hydrogen peroxide + Ammonium  (cytosol)
   Genes: WP_001094307.1

18. quercetin:oxygen 2,3-oxidoreductase (decyclizing)
   O2 + Quercetin <-> 2-Protocatechoylphloroglucinolcarboxylate + carbon monoxide  (cytosol)
   Genes: WP_000809969.1 or WP_000639789.1

19. (R)-(+)-Citronellal:NAD+ Oxidoreductase
   H2O + NAD+ + (R)-(+)-Citronellal <-> Citronellate + 2 H+ + NADH  (cytosol)
   Genes: WP_000799940.1 or SEEE9163_RS38860 or WP_001289141.1

20. (S)-(-)-Citronellal:NAD+ Oxidoreductase
   H2O + NAD+ + (S)-3,7-Dimethyloct-6-enal <-> Citronellate + 2 H+ + NADH  (cytosol)
   Genes: SEEE9163_RS38860 or WP_001289141.1 or WP_000799940.1

21. violaxanthin-neoxanthin isomerase (epoxide-opening)
   Violaxanthin <-> Neoxanthin  (cytosol)
   Genes: SEEE9163_RS43985 or SEEE9163_RS37735

22. violaxanthin-neoxanthin isomerase (epoxide-opening)
   9-cis-Neoxanthin <-> 9-cis-Violaxanthin  (cytosol)
   Genes: SEEE9163_RS43985 or SEEE9163_RS37735

Genes: WP_000816247.1, SEEE9163_RS35310, SEEE9163_RS39655, SEEE9163_RS37470, SEEE9163_RS27195, SEEE9163_RS31740, WP_000801777.1, WP_001186670.1, SEEE9163_RS34230, WP_000805487.1, SEEE9163_RS34070, WP_000799940.1, WP_001289141.1, SEEE9163_RS38860, WP_001094307.1, WP_000809969.1, WP_000639789.1, WP_000098879.1, SEEE9163_RS45595, SEEE9163_RS43985, SEEE9163_RS37735

Subsystem: Flavonoid, isoflavonoid, and polyphenol metabolism